One subsystem of 2702.523 (emmamglass/bacterialvaginosis_interactions), a genome-scale metabolic model of Gardnerella vaginalis: 7 reactions and 7 genes.
The model file names no subsystems; reactions are grouped by the subsystem or pathway that their identifiers have in BiGG, VMH, KEGG or MetaCyc, so a group may be only a fragment of its pathway.
The model names genes by KEGG entries, such as gvg:HMPREF0421_20694. These are probably homologs, not this organism's own genes.

reaction | equation | compartment | EC | gene rule | PMID
L-fucose:NAD+ 1-oxidoreductase | L-Fucose + NAD ⇌ L-Fucono-1,5-lactone + NADH + H+ | cytosol | 1.1.1.122 | gvg:HMPREF0421_20694 | -
D-Mannose 6-phosphate 1,6-phosphomutase | D-Mannose1-phosphate ⇌ D-mannose-6-phosphate | cytosol | 5.4.2.8 | hea:HL652_03140 | -
D-Fructose 1-phosphate D-glyceraldehyde-3-phosphate-lyase | D-fructose-1-phosphate ⇌ D-Glyceraldehyde + Glycerone-phosphate | cytosol | 4.1.2.13 | gvg:HMPREF0421_20056 | -
L-Fuculose-1-Phosphate Lactaldehyde-Lyase | L-Fuculose1-phosphate ⇌ Glycerone-phosphate + L-Lactaldehyde | cytosol | 4.1.2.17 | rpne:NCTC8284_00979 | -
Mannose-1-Phosphate Guanylyltransferase | GTP + D-Mannose1-phosphate → GDP-mannose + PPi | cytosol | 2.7.7.13 | ful:C4N20_04100 | -
L-Fuconate hydro-lyase | L-Fuconate → 2-Dehydro-3-deoxy-L-fuconate + H2O | cytosol | 4.2.1.68 | gvh:HMPREF9231_0870 | -
ATP:D-fructose 6-phosphotransferase | ATP + D-Fructose ⇌ ADP + H+ + 6-O-phosphonato-beta-D-fructofuranose | cytosol | 2.7.1.1, 2.7.1.4 | gvh:HMPREF9231_0350 | -

Genes: gvg:HMPREF0421_20694, hea:HL652_03140, gvg:HMPREF0421_20056, ful:C4N20_04100, gvh:HMPREF9231_0870, gvh:HMPREF9231_0350, rpne:NCTC8284_00979

Subsystem: Fructose and mannose metabolism